AGORA2 Sutterella wadsworthensis 3 1 45B: Biotin metabolism
Organism: Sutterella wadsworthensis 3 1 45B
3 reactions and 4 genes.

1. biotin-[acetyl-CoA-carboxylase] ligase, irreversible, EC 6.2.1.11, 6.3.4.9, 6.3.4.10, 6.3.4.11, 6.3.4.15
   Biotinyl-5-AMP + Diphosphate -> ATP + Biotin + H+  (cytosol)
   Genes: 742821.3.peg.525
   MetaNetX MNXR934

2. biotin-carboxyl-carrier-protein:carbon-dioxide ligase (ADP-forming)
   Holocarboxylase (biotin covalent bound to Lys residue of apoC) + ATP + Bicarbonate -> ADP + Carboxybiotin-carboxyl-carrier protein + H+ + phosphate  (cytosol)
   Genes: 742821.3.peg.1411 and 742821.3.peg.1412 and 742821.3.peg.525

3. Biotin synthase, EC 2.8.1.6
   S-Adenosyl-L-methionine + Dethiobiotin + Sulfur -> Biotin + 5-Deoxyadenosine + H+ + L-methionine  (cytosol)
   Genes: 742821.3.2436.peg
   MetaNetX MNXR81823

Genes: 742821.3.peg.525, 742821.3.peg.1411, 742821.3.peg.1412, 742821.3.2436.peg